Gut microbiome atlas model msp_0066: Starch and sucrose metabolism
Organism: [Clostridium] sp. AT4 (metagenomic species pangenome msp_0066)
20 reactions.
The model file names no subsystems; reactions are grouped by the subsystem or pathway that their identifiers have in BiGG, VMH, KEGG or MetaCyc, so a group may be only a fragment of its pathway.

1. beta-D-Glucoside glucohydrolase (rxn00020), EC 3.2.1.21
   H2O + CELB => 2 beta-D-Glucose  (cytosol)

2. 1,4-beta-D-Glucan glucohydrolase (rxn00222), EC 3.2.1.74, 3.2.1.21
   H2O + CELB => 2 D-Glucose  (cytosol)

3. Cellobiose:orthophosphate alpha-D-glucosyltransferase (rxn00698), EC 2.4.1.20
   Phosphate + H+ + CELB <=> D-Glucose + Glucose-1-phosphate  (cytosol)

4. Amylomaltase (maltotriose) (rxn08126), EC 2.4.1.25
   Maltose + Amylotriose <=> D-Glucose + Maltotetraose  (cytosol)

5. Amylomaltase (maltotetraose) (rxn08127), EC 2.4.1.25
   Maltose + Maltotetraose <=> D-Glucose + Maltopentaose  (cytosol)

6. Amylomaltase (maltopentaose) (rxn08128), EC 2.4.1.25
   Maltose + Maltopentaose <=> D-Glucose + Maltohexaose  (cytosol)

7. ATP:alpha-D-glucose-1-phosphate adenyltransferase (rxn00695), EC 2.7.7.27
   ATP + Glucose-1-phosphate <=> PPi + ADPglucose  (cytosol)

8. CTP:D-glucose-1-phosphate cytidylyltransferase (rxn00702), EC 2.7.7.33
   CTP + Glucose-1-phosphate <=> PPi + CDP-glucose  (cytosol)

9. 1,4-alpha-D-Glucan:orthophosphate alpha-D-glucosyltransferase (rxn06096), EC 2.4.1.1
   Phosphate + H+ + Starch <=> Glucose-1-phosphate + Amylose  (cytosol)

10. UDPglucuronate 4-epimerase (rxn01008), EC 5.1.3.6
   UDPglucuronate <=> UDPgalacturonate  (cytosol)

11. beta-D-Glucose 1-phosphate 1,6-phosphomutase (rxn01967), EC 5.4.2.6
   beta-D-Glucose 1-phosphate <=> beta-D-Glucose 6-phosphate  (cytosol)

12. Protein-N(pai)-phosphohistidine:sugar N(pai)-phosphotransferase (rxn05899), EC 2.7.1.69
   H+ + Sucrose + Protein N-pros-phosphohistidine => 6-Phosphosucrose + Protein histidine  (cytosol)

13. Cyclomaltodextrin dextrin-hydrolase (decyclizing) (rxn06316), EC 3.2.1.54
   H2O + Cyclomaltodextrin => Maltodextrin  (cytosol)

14. D-Glucoside glucohydrolase (rxn06403), EC 3.2.1.21
   H2O + D-Glucoside => D-Glucose + ROH  (cytosol)

15. rxn11965, EC 2.7.1.69
   H+ + TRHL + Protein N-pros-phosphohistidine => Trehalose 6-phosphate + Protein histidine  (cytosol)

16. alpha,alpha-Trehalose-6-phosphate phosphoglucohydrolase (rxn00606), EC 3.2.1.122, 3.2.1.93
   H2O + Trehalose 6-phosphate => D-Glucose + D-glucose-6-phosphate  (cytosol)

17. 1,4-alpha-D-Glucan maltohydrolase (rxn06097), EC 3.2.1.2
   Starch => 4 D-Glucose + Maltose  (cytosol)

18. alpha-D-Glucoside glucohydrolase (rxn00022), EC 3.2.1.20
   H2O + Maltose => 2 D-Glucose  (cytosol)

19. Protein-N(pai)-phosphohistidine:sugar N(pai)-phosphotransferase (rxn06592), EC 2.7.1.69
   H+ + Maltose + Protein N-pros-phosphohistidine => maltose-6-phosphate + Protein histidine  (cytosol)

20. Maltose-6'-phosphate 6-phosphoglucohydrolase (rxn00607), EC 3.2.1.122
   H2O + maltose-6-phosphate => D-Glucose + D-glucose-6-phosphate  (cytosol)